FNEB6-bin-2 (celawson87/reverseEcology): Citrate cycle (TCA cycle)
Organism: an organism or community that the file does not name
10 reactions and 9 genes.
The model file names no subsystems; reactions are grouped by the subsystem or pathway that their identifiers have in BiGG, VMH, KEGG or MetaCyc, so a group may be only a fragment of its pathway.

reaction | equation | compartment | EC | gene rule | PMID
(S)-malate:NAD+ oxidoreductase | NAD + L-Malate ⇌ NADH + Oxaloacetate + H+ | cytosol | 1.1.1.299, 1.1.1.37 | FNEB6-bin-2_CDS_2675 or FNEB6-bin-2_CDS_2675 | -
acetyl CoA oxaloacetate C acetyltransferase thioester hydrolysing | H2O + Acetyl-CoA + Oxaloacetate → CoA + H+ + Citrate | cytosol | 2.3.3.1, 2.3.3.16, 2.3.3.3 | FNEB6-bin-2_CDS_2477 or FNEB6-bin-2_CDS_3566 | -
citrate hydro lyase cis aconitate forming | Citrate ⇌ H2O + cis-Aconitate | cytosol | 4.2.1.3, 4.2.1.4 | FNEB6-bin-2_CDS_3451 | -
isocitrate hydro lyase cis aconitate forming | Isocitrate ⇌ H2O + cis-Aconitate | cytosol | 4.2.1.3 | FNEB6-bin-2_CDS_3451 | -
Succinate:CoA ligase (ADP-forming) | ATP + CoA + Succinate ⇌ ADP + Phosphate + Succinyl-CoA | cytosol | 6.2.1.5 | FNEB6-bin-2_CDS_2668 and FNEB6-bin-2_CDS_2669 | -
S malate hydro lyase fumarate forming | L-Malate ⇌ H2O + Fumarate | cytosol | 4.2.1.2 | FNEB6-bin-2_CDS_2570 | -
Isocitrate:NADP+ oxidoreductase (decarboxylating) | NADP + Isocitrate ⇌ NADPH + H+ + Oxalosuccinate | cytosol | 1.1.1.42 | FNEB6-bin-2_CDS_2676 | -
oxalosuccinate carboxy lyase 2 oxoglutarate forming | H+ + Oxalosuccinate → CO2 + 2-Oxoglutarate | cytosol | 1.1.1.42, 4.1.1.- | FNEB6-bin-2_CDS_2676 | -
2-Oxoglutarate:Thiamin diphosphate 2-oxidoreductase(decarboxylating | 2-Oxoglutarate + TPP + H+ → CO2 + 3-Carboxy-1-hydroxypropyl-ThPP | cytosol | 1.2.4.2 | FNEB6-bin-2_CDS_2455 | -
3-Carboxy-1-hydroxypropyl-ThPP:lipoamde | Lipoamide + 3-Carboxy-1-hydroxypropyl-ThPP ⇌ TPP + S-Succinyldihydrolipoamide | cytosol | 1.2.4.2 | FNEB6-bin-2_CDS_2455 | -